Tyrosine Biosynthesis (PW327476)

Organism: Prevotella veroralis DSM 19559 = JCM 6290
Category: Metabolic
Propagated by homology from PW000806

Description
Tyrosine is one of the amino acid used in protein synthesis. The tyrosine biosynthesis pathways is connected with the chorismate biosynthesis pathway. Chorismate biosynthesis produce the chorismate, which can further be converted to prephenate by T-protein. Combined with cofactor, NAD, prephenate has been further converted to 4-Hydroxyphenylpyruvic acid by T-protein with generated NADH and carbon dioxide. Tyrosine aminotransferase catalyzes 4-Hydroxyphenylpyruvic acid to tyrosine, and also converts glutamic acid to oxoglutaric acid. Tyrosine will be further catalyzed into various molecules such as 2-iminoacetate, p-Cresol, 5'Deoxyadenosine and L-Methionine; or it will be exported from cell via the lysine exporter.